Lysine degradation - Bartonella sp. A1379B
KEGG pathway bara00310
Organism: Bartonella sp. A1379B (Prokaryotes > Bacteria > Alphaproteobacteria > Bartonella)
Projected from a reference pathway through KEGG orthologs, so not all of it need apply to this organism.
Class: Metabolism > Amino acid metabolism

Reactions
[Dihydrolipoyllysine-residue succinyltransferase] S-glutaryldihydrolipoyllysine => Glutaryl-CoA. Glutaryl-CoA + Enzyme N6-(dihydrolipoyl)lysine <=> CoA + [Dihydrolipoyllysine-residue succinyltransferase] S-glutaryldihydrolipoyllysine (R02571, EC 2.3.1.61). Catalysed by 2-oxoglutarate dehydrogenase E2 component (dihydrolipoamide succinyltransferase): BA1379B_012190.
Enzyme N6-(dihydrolipoyl)lysine => Enzyme N6-(lipoyl)lysine. Enzyme N6-(dihydrolipoyl)lysine + NAD+ <=> Enzyme N6-(lipoyl)lysine + NADH + H+ (R07618, EC 1.8.1.4). Catalysed by dihydrolipoyl dehydrogenase: BA1379B_006760, BA1379B_012180.
4-Trimethylammoniobutanal => 4-Trimethylammoniobutanoate. 4-Trimethylammoniobutanal + NAD+ + H2O <=> 4-Trimethylammoniobutanoate + NADH + H+ (R03283, EC 1.2.1.3). Catalysed by aldehyde dehydrogenase (NAD+): BA1379B_001020.
